One subsystem of blankName (saracardoso/Metabolic_Models), a genome-scale metabolic model of Homo sapiens: 15 reactions and 45 genes.

reaction | equation | compartment | EC | gene rule | PMID
MAR04658 | 5-formiminotetrahydrofolate + glutamate => H+ + N-formimino-L-glutamate + THF | cytosol | 2.1.2.5 | FTCD | 10773664, 13672973, 14697341, 15272307, 7050870, 9677387 Closed in the default model.
Formation of homocarnosine | 4-aminobutyrate + ATP + histidine => AMP + H+ + homocarnosine + PPi | cytosol | 6.3.2.11 | CARNS1 | 448355, 487087 Closed in the default model.
Hydrolysis of homocarnosine | H2O + homocarnosine => 4-aminobutyrate + histidine | cytosol | 3.4.13.18, 3.4.13.20 | CNDP2 or CNDP1 | 2334521, 4026801 Closed in the default model.
MAR04428 | H+ + histidine => CO2 + histamine | cytosol | 4.1.1.22, 4.1.1.28 | DDC or HDC | 11513473, 6778871
MAR04429 | histamine + SAM => H+ + N-methylhistamine + SAH | cytosol | 2.1.1.8 | HNMT | -
MAR04430 | H2O + N-methylhistamine + O2 => H+ + H2O2 + methylimidazole-acetaldehyde + NH3 | cytosol | 1.4.3.4 | AOC1 or MAOB or AOC3 or AOC2 or MAOA | -
MAR04431 | H2O + methylimidazole-acetaldehyde + NAD+ => 2 H+ + methylimidazoleacetic acid + NADH | cytosol | 1.2.1.5 | ALDH3B1 or ALDH3A1 or ALDH3B2 or ALDH1A3 | -
MAR08783 | H2O + histamine + O2 => H+ + H2O2 + imidazole-4-acetaldehyde + NH3 | cytosol | 1.4.3.6, 1.4.3.21, 1.4.3.22 | AOC1 or AOC3 or AOC2 | -
MAR08784 | H2O + imidazole-4-acetaldehyde + NAD+ => 2 H+ + imidazole-4-acetate + NADH | cytosol | 1.2.1.3 | ALDH3A2 or ALDH2 or ALDH1B1 or ALDH9A1 or ALDH7A1 | -
MAR04437 | histidine => H+ + NH3 + urocanate | cytosol | 4.3.1.3 | HAL | 9432011
MAR04712 | H2O + urocanate => 4-imidazolone-5-propanoate | cytosol | 4.2.1.49 | UROC1 | 14702039 Closed in the default model.
MAR04660 | 4-imidazolone-5-propanoate + H2O => H+ + N-formimino-L-glutamate | cytosol | 3.5.2.7 | AMDHD1 | 13739526, 13914653 Closed in the default model.
Formation of Methyl-Histidine | histidine + SAM <=> H+ + SAH + 3-Methylhistidine | cytosol | 2.1.1.- | - | 21962087
MAR05338 | acetyl-CoA + S-[2-carboxy-1-(1H-imidazol-4-yl)ethyl]-L-cysteine => CoA + H+ + N-acetyl-S-[2-carboxy-1-(1H-imidazol-4-yl)ethyl]-L-cysteine | cytosol | 2.3.1.199 | ELOVL5 or ELOVL1 or ELOVL4 or ELOVL3 or ELOVL7 or ELOVL6 or ELOVL2 | 8898873, 11669511 Closed in the default model.
MAR05339 | H2O + N-acetyl-S-[2-carboxy-1-(1H-imidazol-4-yl)ethyl]-L-cysteine => acetate + S-[2-carboxy-1-(1H-imidazol-4-yl)ethyl]-L-cysteine | cytosol | 3.5.1.- | SIRT2 or SIRT6 or ACER3 or SIRT1 or SIRT5 or OARD1 or ACY3 or MACROD1 or NAAA or SIRT3 or NTAQ1 or NTAN1 or MACROD2 or SIRT7 | 11669511, 8898873 Closed in the default model.

Subsystem: Histidine metabolism